Pathway: Vitamin B6 metabolism - Methylobacterium sp. AMS5
KEGG pathway meta00750
Organism: Methylobacterium sp. AMS5 (Prokaryotes > Bacteria > Alphaproteobacteria > Methylobacterium)
Genes are placed on KEGG's reference pathway by orthology. The organism may not use every step.
Class: Metabolism > Metabolism of cofactors and vitamins

Pyridoxal phosphate biosynthesis, erythrose-4P => pyridoxal-P (module M00124, partly present):
1) D-Erythrose 4-phosphate <=> 4-Phospho-D-erythronate. Reaction R01825. No gene is listed for this step.
2) 4-Phospho-D-erythronate <=> 2-Oxo-3-hydroxy-4-phosphobutanoate. Reaction R04210. No gene is listed for this step.
3) 2-Oxo-3-hydroxy-4-phosphobutanoate <=> O-Phospho-4-hydroxy-L-threonine. O-Phospho-4-hydroxy-L-threonine + 2-Oxoglutarate <=> 2-Oxo-3-hydroxy-4-phosphobutanoate + L-Glutamate (R05085, EC 2.6.1.52). Catalysed by phosphoserine aminotransferase: Y590_02350.
4) O-Phospho-4-hydroxy-L-threonine => 2-Amino-3-oxo-4-phosphonooxybutyrate. O-Phospho-4-hydroxy-L-threonine + NAD+ <=> 2-Amino-3-oxo-4-phosphonooxybutyrate + NADH + H+ (R05681, EC 1.1.1.262). Catalysed by 4-hydroxythreonine-4-phosphate dehydrogenase: pdxA (Y590_17960).
5) 2-Amino-3-oxo-4-phosphonooxybutyrate => 3-Amino-2-oxopropyl phosphate. 2-Amino-3-oxo-4-phosphonooxybutyrate <=> 3-Amino-2-oxopropyl phosphate + CO2 (R07406, EC 1.1.1.262). Catalysed by 4-hydroxythreonine-4-phosphate dehydrogenase: pdxA.
6) 3-Amino-2-oxopropyl phosphate => Pyridoxine phosphate. 3-Amino-2-oxopropyl phosphate + 1-Deoxy-D-xylulose 5-phosphate <=> Pyridoxine phosphate + Orthophosphate + 2 H2O (R05838, EC 2.6.99.2). Catalysed by pyridoxine 5-phosphate synthase: Y590_10915.
7) Pyridoxine phosphate => Pyridoxal phosphate. Pyridoxine phosphate + Oxygen <=> Hydrogen peroxide + Pyridoxal phosphate (R00278, EC 1.4.3.5). Catalysed by pyridoxamine 5'-phosphate oxidase: Y590_21250, Y590_21465.

Further reactions:
- O-Phospho-4-hydroxy-L-threonine => 4-Hydroxy-L-threonine. O-Phospho-4-hydroxy-L-threonine + H2O <=> 4-Hydroxy-L-threonine + Orthophosphate (R05086, EC 4.2.3.1). Catalysed by threonine synthase: Y590_15900.
- Pyridoxine <=> Pyridoxal. Pyridoxine + NADP+ <=> Pyridoxal + NADPH + H+ (R01708, EC 1.1.1.65). Catalysed by pyridoxine 4-dehydrogenase: Y590_23988.
- Pyridoxal => Pyridoxal phosphate. ATP + Pyridoxal <=> ADP + Pyridoxal phosphate (R00174, EC 2.7.1.35). Catalysed by pyridoxine kinase: Y590_12830.
- Pyridoxine <=> Pyridoxal. Pyridoxine + Oxygen <=> Pyridoxal + Hydrogen peroxide (R01711, EC 1.4.3.5). Catalysed by pyridoxamine 5'-phosphate oxidase: Y590_21250, Y590_21465.
- Pyridoxine => Pyridoxine phosphate. ATP + Pyridoxine <=> ADP + Pyridoxine phosphate (R01909, EC 2.7.1.35). Catalysed by pyridoxine kinase: Y590_12830.
- Pyridoxamine phosphate => Pyridoxal phosphate. Pyridoxamine phosphate + H2O + Oxygen <=> Pyridoxal phosphate + Ammonia + Hydrogen peroxide (R00277, EC 1.4.3.5). Catalysed by pyridoxamine 5'-phosphate oxidase: Y590_21250, Y590_21465.
- Pyridoxamine <=> Pyridoxal. Pyridoxamine + H2O + Oxygen <=> Pyridoxal + Ammonia + Hydrogen peroxide (R01710, EC 1.4.3.5). Catalysed by pyridoxamine 5'-phosphate oxidase: Y590_21250, Y590_21465.
- Pyridoxamine => Pyridoxamine phosphate. ATP + Pyridoxamine <=> ADP + Pyridoxamine phosphate (R02493, EC 2.7.1.35). Catalysed by pyridoxine kinase: Y590_12830.

Compounds on the reference map, across all species:
Pyridoxal phosphate; L-Glutamine; D-Ribose 5-phosphate; D-Glyceraldehyde 3-phosphate; Succinate semialdehyde; Pyridoxal; Glycolaldehyde; D-Erythrose 4-phosphate; Pyridoxine; Pyridoxamine; Pyridoxine phosphate; Pyridoxamine phosphate; 4-Pyridoxate; 4-Pyridoxolactone; 2-(Acetamidomethylene)succinate; 3-Hydroxy-2-methylpyridine-5-carboxylate; 4-Phospho-D-erythronate; 2-(Hydroxymethyl)-4-oxobutanoate; 3-Hydroxy-2-methylpyridine-4,5-dicarboxylate; 2-(Hydroxymethyl)-3-(acetamidomethylene)succinate; 3-Hydroxy-4-hydroxymethyl-2-methylpyridine-5-carboxylate; 2-Methyl-3-hydroxy-5-formylpyridine-4-carboxylate; Isopyridoxal; 5-Pyridoxolactone; 2-Oxo-3-hydroxy-4-phosphobutanoate; O-Phospho-4-hydroxy-L-threonine; 4-Hydroxy-L-threonine; 2-Amino-3-oxo-4-phosphonooxybutyrate; 3-Amino-2-oxopropyl phosphate

Related pathways:
- Glycolysis / Gluconeogenesis; Pentose phosphate pathway; Glyoxylate and dicarboxylate metabolism; Butanoate metabolism; Thiamine metabolism
